# Metabolic pathways - Citrobacter youngae (part 7 of 10)
KEGG pathway cyo01100
Organism: Citrobacter youngae (Prokaryotes > Bacteria > Enterobacteria > Citrobacter)
Genes are placed on KEGG's reference pathway by orthology. The organism may not use every step.

## Further reactions
* Octanoic acid <=> [Lipoyl-carrier protein E2]-N6-octanoyl-L-lysine. ATP + Octanoic acid + Lipoyl-carrier protein E2 <=> [Lipoyl-carrier protein E2]-N6-octanoyl-L-lysine + AMP + Diphosphate (R12429, EC 6.3.1.20). Catalysed by lipoate---protein ligase: lplA (CD187_20625).
* Retinol <=> Retinal. Retinol + NAD+ <=> Retinal + NADH + H+ (R02124, EC 1.1.1.1). Catalysed by S-(hydroxymethyl)glutathione dehydrogenase / alcohol dehydrogenase: CD187_11385.
* CoA <=> Acyl-carrier protein. CoA + Apo-[acyl-carrier protein] <=> Adenosine 3',5'-bisphosphate + Acyl-carrier protein (R01625, EC 2.7.8.7, 2.7.8.-). Catalysed by holo-[acyl-carrier protein] synthase: acpS (CD187_06500); enterobactin synthetase component D / holo-[acyl-carrier protein] synthase: CD187_17325; 4'-phosphopantetheinyl transferase: CD187_01205.
* Acyl-carrier protein <=> Pantetheine 4'-phosphate. Acyl-carrier protein + H2O <=> Pantetheine 4'-phosphate + Apo-[acyl-carrier protein] (R01623, EC 3.1.4.14). Catalysed by acyl carrier protein phosphodiesterase: CD187_18300.
* Pantetheine 4'-phosphate <=> Dephospho-CoA. Dephospho-CoA + H2O <=> Pantetheine 4'-phosphate + AMP (R03036, EC 3.6.1.9). Catalysed by nucleoside triphosphate diphosphatase: CD187_04960.
* Acetoacetyl-CoA <=> Acetoacetate. Succinyl-CoA + Acetoacetate <=> Succinate + Acetoacetyl-CoA (R00410, EC 2.8.3.5). Catalysed by 3-oxoacid CoA-transferase subunit A: CD187_11845; 3-oxoacid CoA-transferase subunit B: CD187_11840.
* Acetoacetyl-CoA <=> Acetoacetate. Acetoacetyl-CoA + Acetate <=> Acetoacetate + Acetyl-CoA (R01359, EC 2.8.3.8). Catalysed by acetate CoA-transferase: CD187_13345.
* Acetoacetyl-CoA <=> (S)-3-Hydroxybutanoyl-CoA. (S)-3-Hydroxybutanoyl-CoA + NADP+ <=> Acetoacetyl-CoA + NADPH + H+ (R01976, EC 1.1.1.157). Catalysed by 3-hydroxybutyryl-CoA dehydrogenase: CD187_11830, paaC.
* (S)-3-Hydroxybutanoyl-CoA <=> (R)-3-Hydroxybutanoyl-CoA (R03276, EC 5.1.2.3). Catalysed by 3-hydroxyacyl-CoA dehydrogenase / enoyl-CoA hydratase / 3-hydroxybutyryl-CoA epimerase: fadJ; 3-hydroxyacyl-CoA dehydrogenase / enoyl-CoA hydratase / 3-hydroxybutyryl-CoA epimerase / enoyl-CoA isomerase: fadB.
* Crotonoyl-CoA <=> Butanoyl-CoA. Butanoyl-CoA + NAD+ <=> Crotonoyl-CoA + NADH + H+ (R01171, EC 1.3.1.44). Catalysed by enoyl-[acyl-carrier protein] reductase / trans-2-enoyl-CoA reductase (NAD+): CD187_23885.
* 3-Oxopropanoate <=> beta-Alanine. beta-Alanine + 2-Oxoglutarate <=> 3-Oxopropanoate + L-Glutamate (R00908, EC 2.6.1.19). Catalysed by 4-aminobutyrate aminotransferase: CD187_13085; 4-aminobutyrate aminotransferase / (S)-3-amino-2-methylpropionate transaminase / 5-aminovalerate transaminase: CD187_05670.
* Propanoyl-CoA <=> Propanoyl phosphate. Propanoyl-CoA + Orthophosphate <=> Propanoyl phosphate + CoA (R00921, EC 2.3.1.222, 2.3.1.8). Catalysed by phosphate acetyltransferase: CD187_07675; phosphate propanoyltransferase: CD187_09180.
* Propanoyl-CoA <=> (S)-Methylmalonyl-CoA. (S)-Methylmalonyl-CoA <=> Propanoyl-CoA + CO2 (R00923, EC 4.1.1.-). Catalysed by methylmalonyl-CoA decarboxylase: CD187_04195.
* Propanoyl-CoA <=> 2-Methylacetoacetyl-CoA. Propanoyl-CoA + Acetyl-CoA <=> CoA + 2-Methylacetoacetyl-CoA (R00927, EC 2.3.1.16). Catalysed by acetyl-CoA acyltransferase: fadI, fadA.
* Propanoyl-CoA <=> Succinyl-CoA. Propanoyl-CoA + Succinate <=> Succinyl-CoA + Propanoate (R11773, EC 2.8.3.27). Catalysed by propionyl-CoA:succinyl-CoA transferase: CD187_04190.
* 2,5-Dichloro-4-oxohex-2-enedioate <=> 2,5-Dichloro-carboxymethylenebut-2-en-4-olide. 2,5-Dichloro-carboxymethylenebut-2-en-4-olide + H2O <=> 2,5-Dichloro-4-oxohex-2-enedioate (R06835, EC 3.1.1.45). Catalysed by carboxymethylenebutenolidase: CD187_23600.
* Fumarate <=> L-Aspartate. L-Aspartate <=> Fumarate + Ammonia (R00490, EC 4.3.1.1). Catalysed by aspartate ammonia-lyase: aspA (CD187_21815).
* L-Glutamate <=> L-Glutamine. L-Glutamine + H2O <=> L-Glutamate + Ammonia (R00256, EC 3.5.1.2, 6.3.5.5). Catalysed by glutaminase: CD187_12235, CD187_16585; carbamoyl-phosphate synthase large subunit: carB; carbamoyl-phosphate synthase small subunit: CD187_20390.
* 2-Oxoglutaramate <=> 2-Oxoglutarate. 2-Oxoglutaramate + H2O <=> 2-Oxoglutarate + Ammonia (R00269, EC 3.5.1.3). Catalysed by omega-amidase: CD187_19335.
* L-Glutamate <=> D-Glutamate (R00260, EC 5.1.1.3). Catalysed by glutamate racemase: CD187_22845.
* 2-Oxoglutarate <=> L-Glutamate. 2 L-Glutamate + NADP+ <=> L-Glutamine + 2-Oxoglutarate + NADPH + H+ (R00114, EC 1.4.1.13). Catalysed by glutamate synthase (NADPH) large chain: CD187_02485; glutamate synthase (NADPH) small chain: CD187_02480.
* L-Glutamate <=> (S)-1-Pyrroline-5-carboxylate. (S)-1-Pyrroline-5-carboxylate + NAD+ + 2 H2O <=> L-Glutamate + NADH + H+ (R00707, EC 1.2.1.88). Catalysed by RHH-type transcriptional regulator, proline utilization regulon repressor / proline dehydrogenase / delta 1-pyrroline-5-carboxylate dehydrogenase: putA.
* 2-Oxoglutarate <=> L-Glutamate. L-Glutamate + NAD+ + H2O <=> 2-Oxoglutarate + Ammonia + NADH + H+ (R00243, EC 1.4.1.3). Catalysed by glutamate dehydrogenase (NAD(P)+): CD187_10365.
* 2-Hydroxy-3-oxopropanoate <=> 2-Dehydro-3-deoxy-D-glucarate. 2-Hydroxy-3-oxopropanoate + Pyruvate <=> 2-Dehydro-3-deoxy-D-glucarate (R03277, EC 4.1.2.20). Catalysed by 2-dehydro-3-deoxyglucarate aldolase: CD187_02930.
* Glyoxylate <=> Glycolate. Glycolate + NADP+ <=> Glyoxylate + NADPH + H+ (R00465, EC 1.1.1.79). Catalysed by glyoxylate/hydroxypyruvate/2-ketogluconate reductase: CD187_00890; glyoxylate/hydroxypyruvate reductase: CD187_14775.
* (4R)-4-Hydroxy-2-oxoglutarate <=> L-erythro-4-Hydroxyglutamate. L-erythro-4-Hydroxyglutamate + 2-Oxoglutarate <=> (4R)-4-Hydroxy-2-oxoglutarate + L-Glutamate (R05052, EC 2.6.1.1). Catalysed by aspartate aminotransferase: CD187_15170.
* L-erythro-4-Hydroxyglutamate <=> L-1-Pyrroline-3-hydroxy-5-carboxylate. L-1-Pyrroline-3-hydroxy-5-carboxylate + NAD+ + 2 H2O <=> L-erythro-4-Hydroxyglutamate + NADH + H+ (R04444, EC 1.2.1.88). Catalysed by RHH-type transcriptional regulator, proline utilization regulon repressor / proline dehydrogenase / delta 1-pyrroline-5-carboxylate dehydrogenase: putA.
* L-erythro-4-Hydroxyglutamate <=> L-1-Pyrroline-3-hydroxy-5-carboxylate. L-1-Pyrroline-3-hydroxy-5-carboxylate + NADP+ + 2 H2O <=> L-erythro-4-Hydroxyglutamate + NADPH + H+ (R04445, EC 1.2.1.88). Catalysed by RHH-type transcriptional regulator, proline utilization regulon repressor / proline dehydrogenase / delta 1-pyrroline-5-carboxylate dehydrogenase: putA.
* L-erythro-4-Hydroxyglutamate <=> L-4-Hydroxyglutamate semialdehyde. L-erythro-4-Hydroxyglutamate + NADH + H+ <=> L-4-Hydroxyglutamate semialdehyde + NAD+ + H2O (R05051, EC 1.2.1.88). Catalysed by RHH-type transcriptional regulator, proline utilization regulon repressor / proline dehydrogenase / delta 1-pyrroline-5-carboxylate dehydrogenase: putA.
* Glycolaldehyde <=> Glycolate. Glycolaldehyde + NAD+ + H2O <=> Glycolate + NADH + H+ (R01333, EC 1.2.1.21). Catalysed by lactaldehyde dehydrogenase / glycolaldehyde dehydrogenase: CD187_11325.
* Pyridoxine <=> Pyridoxine phosphate. ATP + Pyridoxine <=> ADP + Pyridoxine phosphate (R01909, EC 2.7.1.35). Catalysed by pyridoxine kinase: pdxK (CD187_07170), CD187_12725, CD187_21010.
* Pyridoxine <=> Pyridoxine phosphate. Pyridoxine + Orthophosphate <=> Pyridoxine phosphate + H2O (R01911, EC 3.1.3.74). Catalysed by sugar-phosphatase / pyridoxal phosphatase: CD187_23620.
* Glycine <=> L-2-Amino-3-oxobutanoic acid. Acetyl-CoA + Glycine <=> CoA + L-2-Amino-3-oxobutanoic acid (R00371, EC 2.3.1.29). Catalysed by glycine C-acetyltransferase: kbl (CD187_00605).
* Glycine <=> L-Threonine. L-Threonine <=> Glycine + Acetaldehyde (R00751, EC 4.1.2.48). Catalysed by threonine aldolase: CD187_08685.
* L-Threonine <=> L-2-Amino-3-oxobutanoic acid. L-Threonine + NAD+ <=> L-2-Amino-3-oxobutanoic acid + NADH + H+ (R01465, EC 1.1.1.103). Catalysed by threonine 3-dehydrogenase: CD187_00610.
* Ammonia <=> Hydroxylamine. Ammonia + NAD+ + H2O <=> Hydroxylamine + NADH + H+ (R00143, EC 1.7.99.1). Catalysed by hydroxylamine reductase: CD187_08710.
* Ammonia <=> Carbamoyl phosphate. ATP + Ammonia + HCO3- <=> ADP + Carbamoyl phosphate + H2O (R00150, EC 2.7.2.2). Catalysed by carbamate kinase: CD187_04575.
* L-Aspartate <=> D-Aspartate (R00491, EC 5.1.1.13). Catalysed by aspartate racemase: CD187_08280.
* Pyruvate <=> (S)-Lactate. (S)-Lactate + 2 Ferricytochrome c <=> Pyruvate + 2 Ferrocytochrome c + 2 H+ (R00196, EC 1.1.2.3). Catalysed by L-lactate dehydrogenase (cytochrome): lldD (CD187_00675).
* Acetate <=> Acetyl adenylate. ATP + Acetate <=> Diphosphate + Acetyl adenylate (R00316, EC 6.2.1.1). Catalysed by acetyl-CoA synthetase: acs.
* Acetyl adenylate <=> Acetyl-CoA. Acetyl adenylate + CoA <=> AMP + Acetyl-CoA (R00236, EC 6.2.1.1). Catalysed by acetyl-CoA synthetase: acs.
* Acetaldehyde <=> Acetate. Acetaldehyde + NADP+ + H2O <=> Acetate + NADPH + H+ (R00711, EC 1.2.1.-). Catalysed by aldehyde dehydrogenase: CD187_00765.
* Methylphosphonate <=> alpha-D-Ribose 1-methylphosphonate 5-triphosphate. ATP + Methylphosphonate <=> alpha-D-Ribose 1-methylphosphonate 5-triphosphate + Adenine (R10185, EC 2.7.8.37). Catalysed by alpha-D-ribose 1-methylphosphonate 5-triphosphate synthase subunit PhnL: phnL (CD187_22035); alpha-D-ribose 1-methylphosphonate 5-triphosphate synthase subunit PhnI: CD187_22020; alpha-D-ribose 1-methylphosphonate 5-triphosphate synthase subunit PhnH: CD187_22015; alpha-D-ribose 1-methylphosphonate 5-triphosphate synthase subunit PhnG: phnG (CD187_22010).
* alpha-D-Ribose 1-methylphosphonate 5-triphosphate <=> alpha-D-Ribose 1-methylphosphonate 5-phosphate. alpha-D-Ribose 1-methylphosphonate 5-triphosphate + H2O <=> alpha-D-Ribose 1-methylphosphonate 5-phosphate + Diphosphate (R10186, EC 3.6.1.63). Catalysed by alpha-D-ribose 1-methylphosphonate 5-triphosphate diphosphatase: CD187_22040.
* alpha-D-Ribose 1-methylphosphonate 5-phosphate <=> alpha-D-Ribose 1,2-cyclic phosphate 5-phosphate. alpha-D-Ribose 1-methylphosphonate 5-phosphate + S-Adenosyl-L-methionine + Reduced acceptor <=> alpha-D-Ribose 1,2-cyclic phosphate 5-phosphate + Methane + L-Methionine + 5'-Deoxyadenosine + Acceptor (R10204, EC 4.7.1.1). Catalysed by alpha-D-ribose 1-methylphosphonate 5-phosphate C-P lyase: CD187_22025.
* alpha-D-Ribose 1,2-cyclic phosphate 5-phosphate <=> D-Ribose 1,5-bisphosphate. alpha-D-Ribose 1,2-cyclic phosphate 5-phosphate + H2O <=> D-Ribose 1,5-bisphosphate (R10205, EC 3.1.4.55). Catalysed by phosphoribosyl 1,2-cyclic phosphate phosphodiesterase: CD187_22055.
* D-Ribose 1,5-bisphosphate <=> 5-Phospho-alpha-D-ribose 1-diphosphate. D-Ribose 1,5-bisphosphate + ATP <=> 5-Phospho-alpha-D-ribose 1-diphosphate + ADP (R06836, EC 2.7.4.23). Catalysed by ribose 1,5-bisphosphokinase: CD187_22045.
* Methylglyoxal <=> Pyruvate. Methylglyoxal + NAD+ + H2O <=> Pyruvate + NADH + H+ (R00203, EC 1.2.1.22). Catalysed by lactaldehyde dehydrogenase / glycolaldehyde dehydrogenase: CD187_11325.
* Acetyl phosphate <=> Acetate. Acetyl phosphate + H2O <=> Acetate + Orthophosphate (R00317, EC 3.6.1.7). Catalysed by acylphosphatase: CD187_14995.
* Pyruvate <=> Acetyl-CoA. Acetyl-CoA + Formate <=> CoA + Pyruvate (R00212, EC 2.3.1.54). Catalysed by formate C-acetyltransferase: pflB (CD187_02970), pflB (CD187_15300).
* Pyruvate <=> (R)-Lactate. (R)-Lactate + NAD+ <=> Pyruvate + NADH + H+ (R00704, EC 1.1.1.28). Catalysed by D-lactate dehydrogenase (quinone): CD187_08470; D-lactate dehydrogenase: CD187_11280.
* Pyruvate <=> L-Cysteine. L-Cysteine + H2O <=> Hydrogen sulfide + Pyruvate + Ammonia (R00782, EC 4.4.1.13, 4.4.1.28). Catalysed by cysteine-S-conjugate beta-lyase: CD187_03795, CD187_20925; cysteine-S-conjugate beta-lyase: CD187_05800, CD187_12635, CD187_18880; L-cysteine desulfidase: CD187_18070.
* L-Cystine <=> Thiocysteine. L-Cystine + H2O <=> Pyruvate + Ammonia + Thiocysteine (R02408, EC 4.4.1.13). Catalysed by cysteine-S-conjugate beta-lyase: CD187_03795, CD187_20925; cysteine-S-conjugate beta-lyase: CD187_05800, CD187_12635, CD187_18880.
* L-Cysteate <=> 3-Sulfopyruvate. L-Cysteate + 2-Oxoglutarate <=> 3-Sulfopyruvate + L-Glutamate (R02433, EC 2.6.1.1). Catalysed by aspartate aminotransferase: CD187_15170.
* D-Alanine <=> D-Alanyl-D-alanine. ATP + 2 D-Alanine <=> ADP + Orthophosphate + D-Alanyl-D-alanine (R01150, EC 6.3.2.4). Catalysed by D-alanine-D-alanine ligase: CD187_18460, ddl (CD187_20065).
* Pyruvate <=> Mercaptopyruvate. Mercaptopyruvate + Thioredoxin <=> Hydrogen sulfide + Pyruvate + Thioredoxin disulfide (R03105, EC 2.8.1.2). Catalysed by thiosulfate/3-mercaptopyruvate sulfurtransferase: CD187_06745.
* L-Cysteine <=> D-Cysteine (R00903, EC 5.1.1.10). Catalysed by amino-acid racemase: CD187_04635; amino-acid racemase: CD187_11430.
* D-Cysteine <=> Pyruvate. D-Cysteine + H2O <=> Hydrogen sulfide + Ammonia + Pyruvate (R01874, EC 4.4.1.15). Catalysed by D-cysteine desulfhydrase: CD187_09555.
* Pyruvate <=> Acetate. Pyruvate + Ubiquinone + H2O <=> Acetate + Ubiquinol + CO2 (R03145, EC 1.2.5.1). Catalysed by pyruvate dehydrogenase (quinone): CD187_08690.
* 3-Sulfinylpyruvate <=> 3-Sulfino-L-alanine. 3-Sulfino-L-alanine + 2-Oxoglutarate <=> 3-Sulfinylpyruvate + L-Glutamate (R02619, EC 2.6.1.1). Catalysed by aspartate aminotransferase: CD187_15170.
* L-Cysteine + [Enzyme]-cysteine <=> [Enzyme]-S-sulfanylcysteine. [Enzyme]-cysteine + L-Cysteine <=> [Enzyme]-S-sulfanylcysteine + L-Alanine (R07460, EC 2.8.1.7). Catalysed by cysteine desulfurase: CD187_06700.
* Pyruvate <=> (R)-Lactate. (R)-Lactate + Quinone <=> Pyruvate + Hydroquinone (R11591, EC 1.1.5.12). Catalysed by D-lactate dehydrogenase (quinone): CD187_08470.
* Mercaptopyruvate <=> L-Cysteine. L-Cysteine + 2-Oxoglutarate <=> Mercaptopyruvate + Glutamate (R00896, EC 2.6.1.1). Catalysed by aspartate aminotransferase: CD187_15170.
* Methylglyoxal <=> Hydroxyacetone. Methylglyoxal + NADPH + H+ <=> Hydroxyacetone + NADP+ (R02528, EC 1.1.1.-). Catalysed by NADP-dependent alcohol dehydrogenase: CD187_03780.
* Methylglyoxal <=> Hydroxyacetone. Methylglyoxal + NADH + H+ <=> Hydroxyacetone + NAD+ (R10718, EC 1.1.1.-). Catalysed by methylglyoxal reductase: CD187_13765.
* Phosphoenolpyruvate <=> Pyruvate. Nucleoside triphosphate + Pyruvate <=> NDP + Phosphoenolpyruvate (R02320, EC 2.7.1.40). Catalysed by pyruvate kinase: pyk, CD187_13240.
* Oxaloacetate <=> L-Aspartate. L-Aspartate + H2O + Oxygen <=> Oxaloacetate + Ammonia + Hydrogen peroxide (R00357, EC 1.4.3.16). Catalysed by L-aspartate oxidase: CD187_06440.
* L-Threonine <=> L-Threonine O-3-phosphate. L-Threonine + ATP <=> L-Threonine O-3-phosphate + ADP (R06531, EC 2.7.1.177). Catalysed by L-threonine kinase: CD187_09125.
* L-Threonine O-3-phosphate <=> D-1-Aminopropan-2-ol O-phosphate. L-Threonine O-3-phosphate <=> D-1-Aminopropan-2-ol O-phosphate + CO2 (R06530, EC 4.1.1.81). Catalysed by threonine-phosphate decarboxylase: CD187_17035.
* 2-Oxoglutarate <=> Succinyl-CoA. 2-Oxoglutarate + CoA + NAD+ <=> Succinyl-CoA + CO2 + NADH + H+ (R08549, EC 1.2.1.105). Catalysed by 2-oxoglutarate dehydrogenase E1 component: sucA; dihydrolipoyl dehydrogenase: lpdA; 2-oxoglutarate dehydrogenase E2 component (dihydrolipoamide succinyltransferase): CD187_16665.
* D-Glutamate <=> D-Glutamine. D-Glutamine + H2O <=> D-Glutamate + Ammonia (R01579, EC 3.5.1.2). Catalysed by glutaminase: CD187_12235, CD187_16585.
* L-Glutamine <=> D-Glutamine (R00579, EC 5.1.1.10). Catalysed by amino-acid racemase: CD187_04635; amino-acid racemase: CD187_11430.
* 4-Hydroxybutanoic acid <=> Succinate semialdehyde. 4-Hydroxybutanoic acid + NAD+ <=> Succinate semialdehyde + NADH + H+ (R01644, EC 1.1.1.61). Catalysed by 4-hydroxybutyrate dehydrogenase / sulfolactaldehyde 3-reductase: CD187_23365.
* 2-Hydroxy-2,4-pentadienoate <=> 2-Hydroxy-6-oxonona-2,4-diene-1,9-dioate. 2-Hydroxy-2,4-pentadienoate + Succinate <=> 2-Hydroxy-6-oxonona-2,4-diene-1,9-dioate + H2O (R02603, EC 3.7.1.14). Catalysed by 2-hydroxy-6-oxonona-2,4-dienedioate hydrolase: CD187_18585.
* 2-Methylprop-2-enoyl-CoA <=> (S)-3-Hydroxyisobutyryl-CoA. 2-Methylprop-2-enoyl-CoA + H2O <=> (S)-3-Hydroxyisobutyryl-CoA (R04224, EC 4.2.1.17). Catalysed by enoyl-CoA hydratase: CD187_14250; 3-hydroxyacyl-CoA dehydrogenase / enoyl-CoA hydratase / 3-hydroxybutyryl-CoA epimerase: fadJ; 3-hydroxyacyl-CoA dehydrogenase / enoyl-CoA hydratase / 3-hydroxybutyryl-CoA epimerase / enoyl-CoA isomerase: fadB.
* (S)-Methylmalonate semialdehyde <=> Propanoyl-CoA. (S)-Methylmalonate semialdehyde + CoA + NAD+ <=> Propanoyl-CoA + CO2 + NADH + H+ (R00935, EC 1.2.1.27). Catalysed by malonate-semialdehyde dehydrogenase (acetylating) / methylmalonate-semialdehyde dehydrogenase: mmsA.
* (S)-Methylmalonate semialdehyde <=> L-3-Aminoisobutanoate. L-3-Aminoisobutanoate + 2-Oxoglutarate <=> (S)-Methylmalonate semialdehyde + L-Glutamate (R04188, EC 2.6.1.22). Catalysed by 4-aminobutyrate aminotransferase / (S)-3-amino-2-methylpropionate transaminase / 5-aminovalerate transaminase: CD187_05670.
* (9Z,12Z,15Z)-Octadecatrienoic acid <=> Phosphatidylcholine. Phosphatidylcholine + H2O <=> 1-Acyl-sn-glycero-3-phosphocholine + (9Z,12Z,15Z)-Octadecatrienoic acid (R07859, EC 3.1.1.4). Catalysed by phospholipase A1/A2: CD187_23650.
* (9Z,12Z,15Z)-Octadecatrienoic acid <=> Phosphatidylcholine. Phosphatidylcholine + H2O <=> 2-Acyl-sn-glycero-3-phosphocholine + (9Z,12Z,15Z)-Octadecatrienoic acid (R07860, EC 3.1.1.32). Catalysed by phospholipase A1/A2: CD187_23650.
* D-Phenylalanine <=> Phenylpyruvate. D-Phenylalanine + H2O + Quinone <=> Phenylpyruvate + Ammonia + Hydroquinone (R01374, EC 1.4.5.1). Catalysed by D-amino-acid dehydrogenase: CD187_10280.
* 2,5-Dihydroxybenzoate <=> Maleylpyruvate. 2,5-Dihydroxybenzoate + Oxygen <=> Maleylpyruvate (R02656, EC 1.13.11.4). Catalysed by gentisate 1,2-dioxygenase: gtdA (CD187_08410).
* 3-Fumarylpyruvate <=> Fumarate + Pyruvate. 3-Fumarylpyruvate + H2O <=> Fumarate + Pyruvate (R01085, EC 3.7.1.20). Catalysed by fumarylpyruvate hydrolase: CD187_08415.
* L-Phenylalanine <=> N-Acetyl-L-phenylalanine. Acetyl-CoA + L-Phenylalanine <=> CoA + N-Acetyl-L-phenylalanine (R00693, EC 2.3.1.53). Catalysed by L-phenylalanine/L-methionine N-acetyltransferase: CD187_01380.
* L-Phenylalanine <=> 2-Phenylacetamide. L-Phenylalanine + Oxygen <=> 2-Phenylacetamide + CO2 (R00698, EC 1.11.1.21). Catalysed by catalase-peroxidase: katG (CD187_22960).
* Mandelonitrile <=> Prunasin. Prunasin + H2O <=> Mandelonitrile + D-Glucose (R02558, EC 3.2.1.21). Catalysed by beta-glucosidase: CD187_08475.
* Prunasin <=> Amygdalin. Prunasin + D-Glucose <=> Amygdalin + H2O (R02985, EC 3.2.1.21). Catalysed by beta-glucosidase: CD187_08475.
* Quercetin <=> Isoquercitrin. Isoquercitrin + H2O <=> Quercetin + beta-D-Glucose (R13065, EC 3.2.1.21). Catalysed by beta-glucosidase: CD187_08475.
* 4-Coumaryl alcohol <=> p-Hydroxyphenyl lignin (R04007, EC 1.11.1.21). Catalysed by catalase-peroxidase: katG.
* Coniferyl alcohol <=> Guaiacyl lignin (R02596, EC 1.11.1.21). Catalysed by catalase-peroxidase: katG.
* Sinapyl alcohol <=> Syringyl lignin (R03919, EC 1.11.1.21). Catalysed by catalase-peroxidase: katG.
* Itaconate <=> Itaconyl-CoA. ATP + Itaconate + CoA <=> ADP + Orthophosphate + Itaconyl-CoA (R02404, EC 6.2.1.5). Catalysed by succinyl-CoA synthetase alpha subunit: CD187_16655; succinyl-CoA synthetase beta subunit: CD187_16660.
* Glycerone phosphate <=> Methylglyoxal. Glycerone phosphate <=> Methylglyoxal + Orthophosphate (R01016, EC 4.2.3.3). Catalysed by methylglyoxal synthase: mgsA (CD187_15020).
* 2-Deoxy-5-keto-D-gluconic acid 6-phosphate <=> 2-Deoxy-5-keto-D-gluconic acid. 2-Deoxy-5-keto-D-gluconic acid + ATP <=> 2-Deoxy-5-keto-D-gluconic acid 6-phosphate + ADP (R05661, EC 2.7.1.92). Catalysed by 5-dehydro-2-deoxygluconokinase: iolC (CD187_05935).
* D-Ribulose 5-phosphate <=> D-Ribulose. ATP + D-Ribulose <=> ADP + D-Ribulose 5-phosphate (R01526, EC 2.7.1.16, 2.7.1.47). Catalysed by L-ribulokinase: araB (CD187_20225); D-ribulokinase: CD187_06650.
* GTP <=> GMP. GTP + H2O <=> GMP + Diphosphate (R00426, EC 3.6.1.9). Catalysed by nucleoside triphosphate diphosphatase: CD187_04960.
* GTP <=> Guanosine 3'-diphosphate 5'-triphosphate. ATP + GTP <=> AMP + Guanosine 3'-diphosphate 5'-triphosphate (R00429, EC 2.7.6.5). Catalysed by GTP pyrophosphokinase: CD187_04955; GTP diphosphokinase / guanosine-3',5'-bis(diphosphate) 3'-diphosphatase: CD187_00450.
* Guanosine 3'-diphosphate 5'-triphosphate <=> Guanosine 3',5'-bis(diphosphate). Guanosine 3'-diphosphate 5'-triphosphate + H2O <=> Guanosine 3',5'-bis(diphosphate) + Orthophosphate (R03409, EC 3.6.1.11, 3.6.1.40). Catalysed by exopolyphosphatase / guanosine-5'-triphosphate,3'-diphosphate pyrophosphatase: CD187_06850, CD187_23840.
* Guanosine 3',5'-bis(diphosphate) <=> GDP. Guanosine 3',5'-bis(diphosphate) + H2O <=> GDP + Diphosphate (R00336, EC 3.1.7.2). Catalysed by GTP diphosphokinase / guanosine-3',5'-bis(diphosphate) 3'-diphosphatase: CD187_00450.
* GDP <=> GTP. GTP + Pyruvate <=> GDP + Phosphoenolpyruvate (R00430, EC 2.7.1.40). Catalysed by pyruvate kinase: pyk, CD187_13240.
* GTP <=> 3',5'-Cyclic GMP. GTP <=> 3',5'-Cyclic GMP + Diphosphate (R00434, EC 4.6.1.1). Catalysed by adenylate cyclase, class 1: CD187_23705.
* GMP <=> Guanosine. ATP + Guanosine <=> ADP + GMP (R01228, EC 2.7.1.73). Catalysed by inosine kinase: CD187_17860.
* Guanine <=> GMP. GMP + Diphosphate <=> Guanine + 5-Phospho-alpha-D-ribose 1-diphosphate (R01229, EC 2.4.2.22, 2.4.2.8). Catalysed by hypoxanthine phosphoribosyltransferase: CD187_14385, CD187_19870; xanthine phosphoribosyltransferase: CD187_19290.
* Xanthine <=> Xanthosine 5'-phosphate. Xanthosine 5'-phosphate + Diphosphate <=> Xanthine + 5-Phospho-alpha-D-ribose 1-diphosphate (R02142, EC 2.4.2.22, 2.4.2.8). Catalysed by hypoxanthine phosphoribosyltransferase: CD187_14385, CD187_19870; xanthine phosphoribosyltransferase: CD187_19290.
* Xanthosine 5'-phosphate <=> Xanthosine. Xanthosine 5'-phosphate + H2O <=> Xanthosine + Orthophosphate (R02719, EC 3.1.3.5). Catalysed by 5'-nucleotidase: CD187_16900; 5'/3'-nucleotidase: CD187_05105; 5'-nucleotidase / UDP-sugar diphosphatase: ushA.
* Xanthosine <=> Xanthine. Xanthosine + Orthophosphate <=> Xanthine + alpha-D-Ribose 1-phosphate (R02297, EC 2.4.2.1). Catalysed by purine-nucleoside phosphorylase: CD187_07245; purine-nucleoside phosphorylase: deoD; purine/pyrimidine-nucleoside phosphorylase: CD187_18405.
* dGTP <=> dGMP. dGTP + H2O <=> dGMP + Diphosphate (R01855, EC 3.6.1.-). Catalysed by XTP/dITP diphosphohydrolase: CD187_04030.
* dGTP <=> Deoxyguanosine. dGTP + H2O <=> Deoxyguanosine + Triphosphate (R01856, EC 3.1.5.1). Catalysed by dGTPase: CD187_19680.
* Deoxyguanosine <=> dGMP. dGMP + H2O <=> Deoxyguanosine + Orthophosphate (R01968, EC 3.1.3.5, 3.1.3.89). Catalysed by 5'-nucleotidase: CD187_16900; 5'/3'-nucleotidase: CD187_05105; 5'-deoxynucleotidase: CD187_07705; 5'-nucleotidase / UDP-sugar diphosphatase: ushA.
* Deoxyguanosine <=> Guanine. Deoxyguanosine + Orthophosphate <=> Guanine + 2-Deoxy-D-ribose 1-phosphate (R01969, EC 2.4.2.1). Catalysed by purine-nucleoside phosphorylase: CD187_07245; purine-nucleoside phosphorylase: deoD.
* GTP <=> dGTP. GTP + Formate <=> dGTP + CO2 + H2O (R11633, EC 1.1.98.6). Catalysed by ribonucleoside-triphosphate reductase (formate): CD187_21270.
* Dihydrofolate <=> Folate. Dihydrofolate + NAD+ <=> Folate + NADH + H+ (R02235, EC 1.5.1.3). Catalysed by dihydrofolate reductase: folA.
* Folate <=> Tetrahydrofolate. Tetrahydrofolate + 2 NAD+ <=> Folate + 2 NADH + 2 H+ (R00937, EC 1.5.1.3). Catalysed by dihydrofolate reductase: folA.
* Tetrahydrofolate <=> 10-Formyltetrahydrofolate. 10-Formyltetrahydrofolate + H2O <=> Formate + Tetrahydrofolate (R00944, EC 3.5.1.10). Catalysed by formyltetrahydrofolate deformylase: purU (CD187_10710).
* Folinic acid <=> 5,10-Methenyltetrahydrofolate. ATP + Folinic acid + H+ <=> ADP + Orthophosphate + 5,10-Methenyltetrahydrofolate (R02301, EC 6.3.3.2). Catalysed by 5-formyltetrahydrofolate cyclo-ligase: CD187_04230.
* Tetrahydrofolate <=> 10-Formyltetrahydrofolate. L-Methionyl-tRNA + 10-Formyltetrahydrofolate <=> Tetrahydrofolate + N-Formylmethionyl-tRNA (R03940, EC 2.1.2.9). Catalysed by methionyl-tRNA formyltransferase: CD187_02105.
* Tetrahydrofolate <=> 5,10-Methenyltetrahydrofolate. 5'-Phosphoribosylglycinamide + 5,10-Methenyltetrahydrofolate + H2O <=> 5'-Phosphoribosyl-N-formylglycinamide + Tetrahydrofolate (R04326, EC 2.1.2.2). Catalysed by phosphoribosylglycinamide formyltransferase 1: CD187_06860.
* Folate <=> Tetrahydrofolate. Tetrahydrofolate + 2 NADP+ <=> Folate + 2 NADPH + 2 H+ (R00940, EC 1.5.1.3). Catalysed by dihydrofolate reductase: folA.
* Dihydrofolate <=> Folate. Dihydrofolate + NADP+ <=> Folate + NADPH + H+ (R02236, EC 1.5.1.3). Catalysed by dihydrofolate reductase: folA.
* Hydrogen sulfide <=> Thiosulfate. Thiosulfate + Menaquinol <=> Sulfite + Hydrogen sulfide + Menaquinone (R10149, EC 1.8.5.5). Catalysed by thiosulfate reductase / polysulfide reductase chain A: CD187_09090; thiosulfate reductase electron transport protein: CD187_09095; thiosulfate reductase cytochrome b subunit: CD187_09100, CD187_13165.
* Thiosulfate <=> Sulfite. Thiosulfate + Cyanide ion <=> Sulfite + Thiocyanate (R01931, EC 2.8.1.1). Catalysed by thiosulfate/3-mercaptopyruvate sulfurtransferase: CD187_06745; thiosulfate sulfurtransferase: CD187_01470; thiosulfate sulfurtransferase: CD187_11080.
* P1,P4-Bis(5'-adenosyl)tetraphosphate <=> ADP. P1,P4-Bis(5'-adenosyl)tetraphosphate + H2O <=> 2 ADP (R00125, EC 3.6.1.41). Catalysed by bis(5'-nucleosyl)-tetraphosphatase (symmetrical): apaH (CD187_20295).
* AMP <=> Adenine. AMP + H2O <=> Adenine + D-Ribose 5-phosphate (R00182, EC 3.2.2.4). Catalysed by AMP nucleosidase: CD187_14415; pyrimidine/purine-5'-nucleotide nucleosidase: CD187_04890.
* Adenosine <=> Adenine. Adenosine + Orthophosphate <=> Adenine + alpha-D-Ribose 1-phosphate (R01561, EC 2.4.2.1). Catalysed by purine-nucleoside phosphorylase: CD187_07245; purine-nucleoside phosphorylase: deoD; purine-nucleoside/S-methyl-5'-thioadenosine phosphorylase / adenosine deaminase: CD187_06335; purine/pyrimidine-nucleoside phosphorylase: CD187_18405.
* AMP <=> Adenine. AMP + Diphosphate <=> Adenine + 5-Phospho-alpha-D-ribose 1-diphosphate (R00190, EC 2.4.2.7). Catalysed by adenine phosphoribosyltransferase: CD187_17910.
* ATP <=> AMP. ATP + H2O <=> AMP + Diphosphate (R00087, EC 3.6.1.9). Catalysed by nucleoside triphosphate diphosphatase: CD187_04960.
* ATP <=> 3',5'-Cyclic AMP. ATP <=> 3',5'-Cyclic AMP + Diphosphate (R00089, EC 4.6.1.1). Catalysed by adenylate cyclase, class 1: CD187_23705.
* 3',5'-Cyclic AMP <=> AMP. 3',5'-Cyclic AMP + H2O <=> AMP (R00191, EC 3.1.4.53). Catalysed by 3',5'-cyclic-AMP phosphodiesterase: CD187_03700.
* dATP <=> dADP. dATP + Pyruvate <=> dADP + Phosphoenolpyruvate (R01138, EC 2.7.1.40). Catalysed by pyruvate kinase: pyk, CD187_13240.
* dADP <=> dAMP. ATP + dAMP <=> ADP + dADP (R01547, EC 2.7.4.3). Catalysed by adenylate kinase: CD187_17875.
* dAMP <=> Deoxyadenosine. dAMP + H2O <=> Deoxyadenosine + Orthophosphate (R02088, EC 3.1.3.5, 3.1.3.89). Catalysed by 5'-nucleotidase: CD187_16900; 5'/3'-nucleotidase: CD187_05105; 5'-deoxynucleotidase: CD187_07705; 5'-nucleotidase / UDP-sugar diphosphatase: ushA.
* Deoxyadenosine <=> Deoxyinosine. Deoxyadenosine + H2O <=> Deoxyinosine + Ammonia (R02556, EC 3.5.4.4). Catalysed by adenosine deaminase: CD187_12650.
* Deoxyadenosine <=> Adenine. Deoxyadenosine + Orthophosphate <=> Adenine + 2-Deoxy-D-ribose 1-phosphate (R02557, EC 2.4.2.1). Catalysed by purine-nucleoside phosphorylase: CD187_07245; purine-nucleoside phosphorylase: deoD.
* ATP <=> dATP. ATP + Formate <=> dATP + CO2 + H2O (R11634, EC 1.1.98.6). Catalysed by ribonucleoside-triphosphate reductase (formate): CD187_21270.
* Methanesulfonic acid <=> Sulfite. Methanesulfonic acid + Reduced FMN + Oxygen <=> FMN + Sulfite + H2O + Formaldehyde (R10206, EC 1.14.14.34, 1.14.14.5). Catalysed by FMN reductase: CD187_15125; alkanesulfonate monooxygenase: ssuD (CD187_15135).
* Dimethyl sulfide <=> Dimethyl sulfoxide. Dimethyl sulfide + Menaquinone + H2O <=> Dimethyl sulfoxide + Menaquinol (R09501, EC 1.8.5.3). Catalysed by anaerobic dimethyl sulfoxide reductase subunit A: CD187_15340; anaerobic dimethyl sulfoxide reductase subunit B: dmsB (CD187_12405), dmsB (CD187_15335); anaerobic dimethyl sulfoxide reductase subunit C: CD187_15330.
* L-Methionine <=> Methanethiol. L-Methionine + H2O <=> Methanethiol + Ammonia + 2-Oxobutanoate (R00654, EC 4.4.1.11). Catalysed by methionine-gamma-lyase: megL (CD187_01010).
* L-Methionine <=> L-Methionine S-oxide. L-Methionine + Thioredoxin disulfide + H2O <=> L-Methionine S-oxide + Thioredoxin (R02025, EC 1.8.4.14). Catalysed by L-methionine (R)-S-oxide reductase: CD187_10035.
